Biotin metabolism in Campylobacter fetus subsp fetus 82 40
Subsystem of AGORA2 Campylobacter fetus subsp fetus 82 40, a genome-scale metabolic model of Campylobacter fetus subsp fetus 82 40, version 2.01. It holds 18 reactions and 8 genes.

1. 8-amino-7-oxononanoate synthase, EC 2.3.1.47
   L-alanine + proton + Pimeloyl-CoA <-> 8-Amino-7-oxononanoate + Carbon dioxide + Coenzyme A  (cytosol)
   MetaNetX MNXR733

2. adenosylmethionine-8-amino-7-oxononanoate transaminase, EC 2.6.1.62
   8-Amino-7-oxononanoate + S-Adenosyl-L-methionine <-> S-Adenosyl-4-methylthio-2-oxobutanoate + 7,8-Diaminononanoate  (cytosol)
   Genes: 360106.6.502.peg
   MetaNetX MNXR700

3. dethiobiotin synthase, EC 6.3.3.3
   ATP + Carbon dioxide + 7,8-Diaminononanoate -> ADP + Dethiobiotin + 3 proton + hydrogenphosphate  (cytosol)
   Genes: 360106.6.86.peg
   MetaNetX MNXR1455

4. Biotin synthase, EC 2.8.1.6
   S-Adenosyl-L-methionine + Dethiobiotin + Sulfur -> Biotin + 5-Deoxyadenosine + proton + L-methionine  (cytosol)
   Genes: 360106.6.173.peg
   MetaNetX MNXR81823

5. 8-amino-7-oxononanoate synthase (pimeloyl-ACP), EC 2.3.1.47
   L-alanine + proton + Pimeloyl-ACP <-> 8-Amino-7-oxononanoate + acyl carrier protein + Carbon dioxide  (cytosol)
   Genes: 360106.5.peg.85

6. Biotin sulfoxide reductase, EC 1.-.-.-
   d-biotin d-sulfoxide + proton + Nicotinamide adenine dinucleotide - reduced -> Biotin + Water + Nicotinamide adenine dinucleotide  (cytosol)
   Genes: g.1066.peg.1271
   MetaNetX MNXR26767

7. Biotin sulfoxide reductase, EC 1.-.-.-
   d-biotin d-sulfoxide + proton + Nicotinamide adenine dinucleotide phosphate - reduced -> Biotin + Water + Nicotinamide adenine dinucleotide phosphate  (cytosol)
   Genes: g.1066.peg.1271
   MetaNetX MNXR26768

8. biotin-carboxyl-carrier-protein:carbon-dioxide ligase (ADP-forming)
   Holocarboxylase (biotin covalent bound to Lys residue of apoC) + ATP + Bicarbonate -> ADP + Carboxybiotin-carboxyl-carrier protein + proton + hydrogenphosphate  (cytosol)
   Genes: g.1066.peg.167 and unknown gene and g.1066.peg.987 and unknown gene

9. Malonyl-CoA methyltransferase BioC, EC 2.1.1.197
   S-Adenosyl-L-methionine + Malonyl-CoA -> S-Adenosyl-L-homocysteine + Malonyl-CoA methyl ester  (cytosol)

10. Malonyl-CoA condensation catalyzed by FabH
   proton + Malonyl-[acyl-carrier protein] + Malonyl-CoA methyl ester -> 3-ketoglutaryl-ACP methyl ester + Carbon dioxide + Coenzyme A  (cytosol)

11. 3-ketoacyl-ACP-reductase (FabG)
   3-ketoglutaryl-ACP methyl ester + proton + Nicotinamide adenine dinucleotide phosphate - reduced -> 3-hydroxyglutaryl-ACP methyl ester + Nicotinamide adenine dinucleotide phosphate  (cytosol)

12. 3-hydroxyacyl-ACP-dehydratase (FabZ)
   3-hydroxyglutaryl-ACP methyl ester -> Enoylglutaryl-ACP methyl ester + Water  (cytosol)

13. Enoyl-ACP-reductase (FabI)
   Enoylglutaryl-ACP methyl ester + proton + Nicotinamide adenine dinucleotide phosphate - reduced -> Glutaryl-ACP methyl ester + Nicotinamide adenine dinucleotide phosphate  (cytosol)

14. Glutaryl-ACP condensation catalyzed by FabB or FabF
   Glutaryl-ACP methyl ester + proton + Malonyl-[acyl-carrier protein] -> 3-ketopimeloyl-ACP methyl ester + acyl carrier protein + Carbon dioxide  (cytosol)

15. 3-ketoacyl-ACP-reductase (FabG)
   3-ketopimeloyl-ACP methyl ester + proton + Nicotinamide adenine dinucleotide phosphate - reduced -> 3-hydroxypimeloyl-ACP methyl ester + Nicotinamide adenine dinucleotide phosphate  (cytosol)

16. 3-hydroxyacyl-ACP-dehydratase (FabZ)
   3-hydroxypimeloyl-ACP methyl ester -> Enoylpimeloyl-ACP methyl ester + Water  (cytosol)

17. Enoyl-ACP-reductase (FabI)
   Enoylpimeloyl-ACP methyl ester + proton + Nicotinamide adenine dinucleotide phosphate - reduced -> Nicotinamide adenine dinucleotide phosphate + Pimeloyl-ACP methyl ester  (cytosol)

18. Cleavage of ester from pimeloyl-ACP methyl ester (BioH), EC 3.1.1.85
   Water + Pimeloyl-ACP methyl ester -> proton + methanol + Pimeloyl-ACP  (cytosol)
   Genes: 360106.6.88_7.peg

Genes: 360106.6.502.peg, 360106.5.peg.85, g.1066.peg.1271, g.1066.peg.167, g.1066.peg.987, 360106.6.173.peg, 360106.6.86.peg, 360106.6.88_7.peg